Citrate cycle (TCA cycle) in an organism or community that the file does not name
Subsystem of AAA028P02 (celawson87/reverseEcology), a genome-scale metabolic model of an organism or community that the file does not name. It holds 9 reactions and 7 genes.
The model file names no subsystems; reactions are grouped by the subsystem or pathway that their identifiers have in BiGG, VMH, KEGG or MetaCyc, so a group may be only a fragment of its pathway.

reaction | equation | compartment | EC | gene rule | PMID
rxn01387_c: Isocitrate:NADP+ oxidoreductase (decarboxylating) | NADP + Isocitrate <=> NADPH + H+ + Oxalosuccinate | cytosol | 1.1.1.42 | AAA028P02_CDS_1784 | -
rxn00199_c: Oxalosuccinate:NADP+ oxidoreductase (decarboxylating) | H+ + Oxalosuccinate => CO2 + 2-Oxoglutarate | cytosol | 1.1.1.42, 4.1.1.- | AAA028P02_CDS_1784 | -
rxn00441_c: 2-Oxoglutarate:Thiamin diphosphate 2-oxidoreductase(decarboxylating | 2-Oxoglutarate + TPP + H+ => CO2 + 3-Carboxy-1-hydroxypropyl-ThPP | cytosol | 1.2.4.2 | AAA028P02_CDS_1320 | -
rxn02376_c: 3-Carboxy-1-hydroxypropyl-ThPP:lipoamde | Lipoamide + 3-Carboxy-1-hydroxypropyl-ThPP <=> TPP + S-Succinyldihydrolipoamide | cytosol | 1.2.4.2 | AAA028P02_CDS_1320 | -
rxn01388_c: isocitrate hydro-lyase | Isocitrate <=> H2O + cis-Aconitate | cytosol | 4.2.1.3 | AAA028P02_CDS_1415 and AAA028P02_CDS_1415 | -
rxn00974_c: citrate hydro-lyase | Citrate <=> H2O + cis-Aconitate | cytosol | 4.2.1.3, 4.2.1.4 | AAA028P02_CDS_1415 and AAA028P02_CDS_1415 | -
rxn00799_c: (S)-Malate hydro-lyase | L-Malate <=> H2O + Fumarate | cytosol | 4.2.1.2 | AAA028P02_CDS_1299 | -
rxn00256_c: Citrate oxaloacetate-lyase ((pro-3S)-CH2COO- -> acetyl-CoA) | H2O + Acetyl-CoA + Oxaloacetate => CoA + H+ + Citrate | cytosol | 2.3.3.1, 2.3.3.16, 2.3.3.3 | AAA028P02_CDS_1349 | -
rxn00285_c: Succinate:CoA ligase (ADP-forming) | ATP + CoA + Succinate <=> ADP + Phosphate + Succinyl-CoA | cytosol | 6.2.1.5 | AAA028P02_CDS_1791 and AAA028P02_CDS_1790 | -